One subsystem of Path2Models BMID000000141651, a genome-scale metabolic model of Wigglesworthia glossinidia endosymbiont of Glossina morsitans morsitans (Yale colony): 22 reactions and 10 genes.
The model assigns no subsystems; reactions are grouped by the KEGG pathway of their KEGG reaction, so a group may be only a fragment of its pathway. Arrows are two-way because the pipeline did not curate directions.

reaction | equation | compartment | EC | gene rule | PMID
L-Glutamate:ammonia ligase (ADP-forming) | H(+) + L-glutamine zwitterion + ADP + phosphate ⇌ NH4(+) + ATP + L-glutamate | intracellular | 6.3.1.2 | WIGMOR_0155 or MetaCyc_GJU3_155_MONOMER | -
(S)-1-pyrroline-5-carboxylate:NAD+ oxidoreductase | 2 H2O + (S)-1-pyrroline-5-carboxylate + NAD(+) ⇌ H(+) + NADH(2-) + L-glutamate | intracellular | 1.5.1.-, 1.5.1.12 | WIGMOR_0327 | -
(S)-1-pyrroline-5-carboxylate:NADP+ oxidoreductase | 2 H2O + (S)-1-pyrroline-5-carboxylate + NADP(+) ⇌ H(+) + NADPH + L-glutamate | intracellular | 1.5.1.12 | WIGMOR_0327 or MetaCyc_GJU3_328_MONOMER | -
L-Glutamate 5-semialdehyde:NAD+ oxidoreductase | H2O + L-glutamic 5-semialdehyde zwitterion + NAD(+) ⇌ 2 H(+) + NADH(2-) + L-glutamate | intracellular | 1.5.1.12 | WIGMOR_0327 | -
L-Glutamine amidohydrolase | H2O + L-glutamine zwitterion ⇌ NH4(+) + L-glutamate | intracellular | 1.4.1.13, 1.4.7.1, 3.5.1.2, 3.5.1.38, 4.3.3.6, 6.3.5.4, 6.3.5.5 | WIGMOR_0155 or MetaCyc_GJU3_25_MONOMER or MetaCyc_GJU3_157_MONOMER | -
L-Ornithine:2-oxo-acid aminotransferase | L-ornithinium(1+) + 2-oxoglutarate ⇌ L-glutamic 5-semialdehyde zwitterion + L-glutamate | intracellular | 2.6.1.13 | MetaCyc_GJU3_308_MONOMER | -
R03314 | H(+) + H2O + (S)-1-pyrroline-5-carboxylate ⇌ L-glutamic 5-semialdehyde zwitterion | intracellular | - | - | -
L-Glutamate:NADP+ oxidoreductase (deaminating) | H2O + NADP(+) + L-glutamate ⇌ H(+) + NH4(+) + 2-oxoglutarate + NADPH | intracellular | 1.4.1.13, 1.4.1.2, 1.4.1.3, 1.4.1.4 | - | -
Carbon-dioxide:ammonia ligase (ADP-forming,carbamate-phosphorylating) | 3 H(+) + carbamoyl phosphate(2-) + 2 ADP + phosphate ⇌ CO(2) + NH4(+) + H2O + 2 ATP | intracellular | 6.3.4.16 | MetaCyc_GJU3_25_MONOMER | -
L-Proline:NAD+ 5-oxidoreductase | H(+) + H(+) + NADH(2-) + (S)-1-pyrroline-5-carboxylate ⇌ L-proline + NAD(+) | intracellular | 1.5.1.2, 1.5.99.8 | WIGMOR_0083 or WIGMOR_0327 | -
trans-4-Hydroxy-L-proline:NAD+ 5-oxidoreductase | H(+) + H(+) + NADH(2-) + 1-pyrroline-3-hydroxy-5-carboxylate ⇌ NAD(+) + trans-4-hydroxy-L-proline zwitterion | intracellular | 1.5.1.12, 1.5.1.2 | WIGMOR_0083 | -
trans-4-Hydroxy-L-proline:NADP+ 5-oxidoreductase | H(+) + H(+) + NADPH + 1-pyrroline-3-hydroxy-5-carboxylate ⇌ NADP(+) + trans-4-hydroxy-L-proline zwitterion | intracellular | 1.5.1.12, 1.5.1.2 | WIGMOR_0083 | -
trans-4-Hydroxy-L-proline:(acceptor) oxidoreductase | H(+) + FADH2 + 1-pyrroline-3-hydroxy-5-carboxylate ⇌ trans-4-hydroxy-L-proline zwitterion + FAD | intracellular | 1.5.-.-, 1.5.1.12, 1.5.99.8 | WIGMOR_0083 | -
L-Proline:NADP+ 5-oxidoreductase | 2 H(+) + (S)-1-pyrroline-5-carboxylate + NADPH ⇌ L-proline + NADP(+) | intracellular | 1.5.1.2 | WIGMOR_0083 or WIGMOR_0327 or MetaCyc_GJU3_83_MONOMER | -
L-1-Pyrroline-3-hydroxy-5-carboxylate:NADP+ oxidoreductase | 2 H2O + NADP(+) + 1-pyrroline-3-hydroxy-5-carboxylate ⇌ H(+) + 4-hydroxy-L-glutamate(1-) + NADPH | intracellular | 1.5.1.12 | WIGMOR_0327 | -
L-1-Pyrroline-3-hydroxy-5-carboxylate:NAD+ oxidoreductase | 2 H2O + NAD(+) + 1-pyrroline-3-hydroxy-5-carboxylate ⇌ H(+) + NADH(2-) + 4-hydroxy-L-glutamate(1-) | intracellular | 1.5.1.-, 1.5.1.12 | WIGMOR_0327 or MetaCyc_GJU3_328_MONOMER | -
L-erythro-4-Hydroxyglutamate:NAD+ oxidoreductase | H2O + L-4-hydroxyglutamate semialdehyde + NAD(+) ⇌ 2 H(+) + NADH(2-) + 4-hydroxy-L-glutamate(1-) | intracellular | 1.5.1.12, 1.5.99.8 | WIGMOR_0327 | -
L-proline:(acceptor) oxidoreductase | H(+) + AH2 + (S)-1-pyrroline-5-carboxylate ⇌ L-proline + an oxidized electron acceptor | intracellular | 1.5.99.8 | WIGMOR_0327 or WIGMOR_0083 or MetaCyc_GJU3_328_MONOMER | -
2-(Nomega-L-arginino)succinate arginine-lyase (fumarate-forming) | L-argininium(1+) + fumarate(2-) ⇌ (N(omega)-L-arginino)succinate(1-) | intracellular | 4.3.2.1 | - | -
L-Citrulline:L-aspartate ligase (AMP-forming) | H(+) + diphosphate(3-) + AMP + (N(omega)-L-arginino)succinate(1-) ⇌ L-citrulline zwitterion + ATP + L-aspartate(1-) | intracellular | 6.3.4.5 | - | -
Carbamoyl-phosphate:L-ornithine carbamoyltransferase | H(+) + L-citrulline zwitterion + phosphate ⇌ L-ornithinium(1+) + carbamoyl phosphate(2-) | intracellular | 2.1.3.3 | MetaCyc_GJU3_299_MONOMER | -
L-Arginine amidinohydrolase | H2O + L-argininium(1+) ⇌ L-ornithinium(1+) + urea | intracellular | 3.5.3.1 | - | -

Genes: WIGMOR_0155, MetaCyc_GJU3_155_MONOMER, WIGMOR_0327, MetaCyc_GJU3_328_MONOMER, WIGMOR_0083, MetaCyc_GJU3_83_MONOMER, MetaCyc_GJU3_25_MONOMER, MetaCyc_GJU3_157_MONOMER, MetaCyc_GJU3_299_MONOMER, MetaCyc_GJU3_308_MONOMER

Subsystem: Arginine and proline metabolism